De Novo Triacylglycerol Biosynthesis TG(18:2(9Z,12Z)/22:5(4Z,7Z,10Z,13Z,16Z)/22:5(4Z,7Z,10Z,13Z,16Z)) (SMP0075596, PW076612)

Organism: Bos taurus
Category: Metabolic

Description
A triglyceride (TG, triacylglycerol, TAG, or triacylglyceride) is an ester derived from glycerol and three fatty acids. Triglycerides are the main constituents of body fat in humans and other animals, as well as vegetable fat. They are also present in the blood to enable the bidirectional transference of adipose fat and blood glucose from the liver, and are a major component of human skin oils (Wikipedia). De novo biosynthesis of triglycerides is also known as the phosphatidic acid pathway, and it is mainly associated with the liver and adipose tissue. All membrane-localized enzymes are coloured dark green in the image. First, dihydroxyacetone phosphate (or glycerone phosphate) from glycolysis is used by the cytosolic enzyme glycerol-3-phosphate dehydrogenase [NAD(+)] to synthesize sn-glycerol 3-phosphate. Second, the mitochondrial outer membrane enzyme glycerol-3-phosphate acyltransferase esterifies an acyl-group to the sn-1 position of sn-glycerol 3-phosphate to form 1-acyl-sn-glycerol 3-phosphate (lysophosphatidic acid or LPA). The next three steps are localized to the endoplasmic reticulum membrane. The enzyme 1-acyl-sn-glycerol-3-phosphate acyltransferase converts LPA into phosphatidic acid (1,2-diacyl-sn-glycerol 3-phosphate) by esterifying an acyl-group to the sn-2 position of the glycerol backbone. Next, magnesium-dependent phosphatidate phosphatase catalyzes the conversion of phosphatidic acid into diacylglycerol. Last, the enzyme diacylglycerol O-acyltransferase synthesizes triacylglycerol from diacylglycerol and a fatty acyl-CoA.

Proteins
Glycerol-3-phosphate dehydrogenase [NAD(+)], cytoplasmic (GPD1, Q5EA88); Dihydroxyacetone phosphate acyltransferase (GNPAT, A4IF87); Lipin 1 (LPIN1, E1BPE8); Diacylglycerol O-acyltransferase 1 (DGAT1, Q8MK44); 1-acyl-sn-glycerol-3-phosphate acyltransferase alpha (AGPAT1, Q95JH2)

Metabolites
Coenzyme A; DG(18:2(9Z,12Z)/22:5(4Z,7Z,10Z,13Z,16Z)/0:0); Dihydroxyacetone phosphate; Glycerol 3-phosphate; Hydrogen Ion; LPA(18:2(9Z,12Z)/0:0); Linoleoyl-CoA; NAD; NADH; Osbondoyl-CoA; PA(18:2(9Z,12Z)/22:5(4Z,7Z,10Z,13Z,16Z)); Phosphate; TG(18:2(9Z,12Z)/22:5(4Z,7Z,10Z,13Z,16Z)/22:5(4Z,7Z,10Z,13Z,16Z)); Water

Reactions
1. NADH + Dihydroxyacetone phosphate + Hydrogen Ion => NAD + Glycerol 3-phosphate; catalysed by Glycerol-3-phosphate dehydrogenase [NAD(+)], cytoplasmic (GPD1)
2. Linoleoyl-CoA + Glycerol 3-phosphate => Coenzyme A + LPA(18:2(9Z,12Z)/0:0); catalysed by Dihydroxyacetone phosphate acyltransferase (GNPAT)
3. Transport: LPA(18:2(9Z,12Z)/0:0) [Mitochondrial Outer Membrane] => LPA(18:2(9Z,12Z)/0:0) [Endoplasmic Reticulum Membrane]
4. Osbondoyl-CoA + LPA(18:2(9Z,12Z)/0:0) => Coenzyme A + PA(18:2(9Z,12Z)/22:5(4Z,7Z,10Z,13Z,16Z)); catalysed by 1-acyl-sn-glycerol-3-phosphate acyltransferase alpha (AGPAT1)
5. Water + PA(18:2(9Z,12Z)/22:5(4Z,7Z,10Z,13Z,16Z)) => DG(18:2(9Z,12Z)/22:5(4Z,7Z,10Z,13Z,16Z)/0:0) + Phosphate; catalysed by Lipin 1 (LPIN1)
6. Osbondoyl-CoA + DG(18:2(9Z,12Z)/22:5(4Z,7Z,10Z,13Z,16Z)/0:0) => Coenzyme A + TG(18:2(9Z,12Z)/22:5(4Z,7Z,10Z,13Z,16Z)/22:5(4Z,7Z,10Z,13Z,16Z)); catalysed by Diacylglycerol O-acyltransferase 1 (DGAT1)

Linked pathways
Glycolysis via Dihydroxyacetone phosphate